AGORA2 Staphylococcus aureus M0066: genome-scale metabolic model of Staphylococcus aureus M0066 (version 2.01)
AGORA2 reconstructs the metabolism of human-associated microbes: drafts from KBase/ModelSEED refined with the DEMETER pipeline (Heinken et al. 2023, PMID 36658342).

The model has 1393 reactions, 1161 metabolites and 827 genes. Metabolites by compartment: cytosol 1001, extracellular space 160.

Subsystems (reactions, genes):
- Transport, extracellular: 184, 148
- Exchange/demand reaction: 177, 114
- Glycerophospholipid metabolism: 160, 22
- Fatty acid synthesis: 124, 11
- Cell wall biosynthesis: 74, 32
- Nucleotide interconversion: 67, 30
- Valine, leucine, and isoleucine metabolism: 33, 26
- Glycolysis/gluconeogenesis: 33, 33
- Ubiquinone and other terpenoid-quinone biosynthesis: 24, 12
- Arginine and proline metabolism: 24, 25
- Folate metabolism: 24, 18
- Pyrimidine synthesis: 23, 14
- Pyruvate metabolism: 22, 26
- Glycine, serine, alanine, and threonine metabolism: 22, 23
- Citric acid cycle: 21, 21
- Pentose phosphate pathway: 20, 19
- Methionine and cysteine metabolism: 19, 20
- Peptide metabolism: 18, 3
- Histidine metabolism: 17, 16
- Vitamin B2 metabolism: 14, 13
- Aminosugar metabolism: 13, 16
- Reactions with no subsystem: 13, 19
- Thiamine metabolism: 12, 9
- Vitamin B12 metabolism: 11, 3
- CoA synthesis: 11, 10
- Purine synthesis: 11, 12
- Phenylalanine metabolism: 11, 11
- Purine catabolism: 10, 9
- Heme synthesis: 10, 10
- Pyrimidine catabolism: 10, 4
- NAD metabolism: 10, 8
- Galactose metabolism: 9, 6
- Tryptophan metabolism: 9, 14
- Fatty acid oxidation: 9, 8
- Lysine metabolism: 8, 8
- Alanine and aspartate metabolism: 8, 8
- Terpenoid backbone biosynthesis: 8, 5
- Glutamate metabolism: 7, 8
- Glyoxylate and dicarboxylate metabolism: 7, 9
- Glutathione metabolism: 6, 4
- Urea cycle: 6, 6
- Cholesterol metabolism: 6, 5
- Fructose and mannose metabolism: 6, 6
- Propanoate metabolism: 5, 7
- Butanoate metabolism: 5, 5
- Squalene and cholesterol synthesis: 5, 5
- Starch and sucrose metabolism: 5, 3
- Unassigned: 5, 4
- Beta-alanine metabolism: 4, 3
- Drug metabolism: 4, 3
- Nucleotide salvage pathway: 4, 4
- Biotin metabolism: 4, 5
- Vitamin B6 metabolism: 3, 4
- Pentose and glucuronate interconversions: 3, 3
- Tetrahydrobiopterin metabolism: 3, 2
- Naphthalene degradation: 3, 1
- Inositol phosphate metabolism: 3, 1
- Tyrosine metabolism: 3, 4
- ROS detoxification: 3, 8
- Polycyclic aromatic hydrocarbon degradation: 2, 1
- Aminobenzoate degradation: 2, 2
- Methane metabolism: 2, 2
- Oxidative phosphorylation: 2, 5
- tRNA Charging: 2, 2
- Nitrogen metabolism: 2, 1
- Sulfur metabolism: 2, 4
- Benzoate degradation: 1, 1
- Miscellaneous: 1, 0
- Selenoamino acid metabolism: 1, 1
- Biosynthesis of siderophore group nonribosomal peptides: 1, 1
- Lipoate metabolism: 1, 2
- Others: 1, 1